AGORA2 Corynebacterium glucuronolyticum ATCC 51867: Terpenoid backbone biosynthesis
Organism: Corynebacterium glucuronolyticum ATCC 51867
17 reactions and 9 genes.

- Glyceraldehyde 3-phosphate + proton + Pyruvate → Carbon dioxide + 1-deoxy-D-xylulose 5-phosphate in the cytosol. 1-deoxy-D-xylulose 5-phosphate synthase (EC 4.1.3.37), encoded by 548477.4.peg.590.
- 1-deoxy-D-xylulose 5-phosphate + proton + Nicotinamide adenine dinucleotide phosphate - reduced ⇌ 2-C-methyl-D-erythritol 4-phosphate + Nicotinamide adenine dinucleotide phosphate in the cytosol. 1-deoxy-D-xylulose reductoisomerase, reversible (EC 1.1.1.267), encoded by g.2213.peg.575.
- 2-C-methyl-D-erythritol 4-phosphate + CTP + proton → 4-(cytidine 5-diphospho)-2-C-methyl-D-erythritol + Diphosphate in the cytosol. 2-C-methyl-D-erythritol 4-phosphate cytidylyltransferase (EC 2.7.7.60), encoded by g.2213.peg.1762.
- 4-(cytidine 5-diphospho)-2-C-methyl-D-erythritol + ATP → 2-phospho-4-(cytidine 5-diphospho)-2-C-methyl-D-erythritol + ADP + proton in the cytosol. 4-(cytidine 5-diphospho)-2-C-methyl-D-erythritol kinase (EC 2.7.1.148), encoded by g.2213.peg.1197.
- 2-phospho-4-(cytidine 5-diphospho)-2-C-methyl-D-erythritol → 2-C-methyl-D-erythritol 2,4-cyclodiphosphate + CMP in the cytosol. 2-C-methyl-D-erythritol 2,4-cyclodiphosphate synthase (EC 4.6.1.12), encoded by g.2213.peg.1914.
- 2-C-methyl-D-erythritol 2,4-cyclodiphosphate + Nicotinamide adenine dinucleotide - reduced → 1-hydroxy-2-methyl-2-(E)-butenyl 4-diphosphate + Water + Nicotinamide adenine dinucleotide in the cytosol. 2C-methyl-D-erythritol 2,4 cyclodiphosphate dehydratase (EC 1.17.7.1), encoded by g.2213.peg.243.
- 1-hydroxy-2-methyl-2-(E)-butenyl 4-diphosphate + proton + Nicotinamide adenine dinucleotide - reduced → Dimethylallyl diphosphate + Water + Nicotinamide adenine dinucleotide in the cytosol. 1-hydroxy-2-methyl-2-(E)-butenyl 4-diphosphate reductase (dmpp) (EC 1.17.1.2), encoded by g.2213.peg.1413.
- 1-hydroxy-2-methyl-2-(E)-butenyl 4-diphosphate + proton + Nicotinamide adenine dinucleotide phosphate - reduced ⇌ Dimethylallyl diphosphate + Water + Nicotinamide adenine dinucleotide phosphate in the cytosol. 4-hydroxy-3-methylbut-2-enyl diphosphate reductase (NADP), reversible (EC 1.17.1.2), encoded by g.2213.peg.1413.
- 1-hydroxy-2-methyl-2-(E)-butenyl 4-diphosphate + proton + Nicotinamide adenine dinucleotide - reduced → Water + Isopentenyl diphosphate + Nicotinamide adenine dinucleotide in the cytosol. 1-hydroxy-2-methyl-2-(E)-butenyl 4-diphosphate reductase (ipdp) (EC 1.17.1.2), encoded by g.2213.peg.1413.
- 2-trans,6-trans,10-trans-geranylgeranyl diphosphate(3-) + Isopentenyl diphosphate → all-trans-Pentaprenyl diphosphate + Diphosphate in the cytosol. geranylgeranyltranstransferase (EC 2.5.1.81), encoded by g.2213.peg.852.
- Isopentenyl diphosphate + all-trans-Pentaprenyl diphosphate → all-trans-Hexaprenyl diphosphate + Diphosphate in the cytosol. trans-pentaprenyltranstransferase (EC 2.5.1.90), encoded by g.2213.peg.852.
- all-trans-Hexaprenyl diphosphate + Isopentenyl diphosphate → all-trans-Heptaprenyl diphosphate + Diphosphate in the cytosol. trans-hexaprenyltranstransferase (EC 2.5.1.30), encoded by g.2213.peg.852.
- all-trans-Heptaprenyl diphosphate + Isopentenyl diphosphate → all-trans-Octaprenyl diphosphate + Diphosphate in the cytosol. all-trans-Heptaprenyltransferase (EC 2.5.1.90), encoded by g.2213.peg.852.
- 1-hydroxy-2-methyl-2-(E)-butenyl 4-diphosphate + proton + Nicotinamide adenine dinucleotide phosphate - reduced → Water + Isopentenyl diphosphate + Nicotinamide adenine dinucleotide phosphate in the cytosol. isopentenyl-diphosphateNAD(P)+ oxidoreductase (EC 1.17.1.2), encoded by g.2213.peg.1413.
- 2 2-trans,6-trans,10-trans-geranylgeranyl diphosphate(3-) ⇌ Prephytoene diphosphate + Diphosphate in the cytosol. geranylgeranyltransferase (EC 2.5.1.32), encoded by g.2213.peg.1012.
- Prephytoene diphosphate ⇌ Phytoene + Diphosphate in the cytosol. geranylgeranyltransferase (EC 2.5.1.32), encoded by g.2213.peg.1012.
- Prephytoene diphosphate ⇌ 15-cis-Phytoene + Diphosphate in the cytosol. geranylgeranyltransferase (EC 2.5.1.32), encoded by g.2213.peg.1012.